KBase model GCF_000270145.1: Peptidoglycan biosynthesis
Organism: Streptococcus gallolyticus subsp. gallolyticus ATCC 43143
7 reactions and 4 genes.
The model file names no subsystems; reactions are grouped by the subsystem or pathway that their identifiers have in BiGG, VMH, KEGG or MetaCyc, so a group may be only a fragment of its pathway.

1. Undecaprenyl-diphosphate phosphohydrolase (rxn03901_c0), EC 3.6.1.27
   H2O + Bactoprenyl diphosphate → Phosphate + 2 H+ + Undecaprenylphosphate  (cytosol)
   Genes: SGGB_RS01945

2. UDPMurAc(oyl-L-Ala-D-gamma-Glu-L-Lys-D-Ala-D-Ala):undecaprenyl-phosphate phospho-N-acetylmuramoyl-pentapeptide-transferase (rxn03903_c0), EC 2.7.8.13
   Undecaprenylphosphate + UDPMurAc(oyl-L-Ala-D-gamma-Glu-L-Lys-D-Ala-D-Ala) ⇌ UMP + MurAc(oyl-L-Ala-D-gamma-Glu-L-Lys-D-Ala-D-Ala)-diphospho- undecaprenol  (cytosol)
   Genes: SGGB_RS02465

3. UDP-N-acetylmuramoyl-L-alanyl-gamma-D-glutamyl-meso-2,6-diaminopimeloyl-D-alanyl-D-alanine:undecaprenyl-phosphate phospho-N-acetylmuramoyl-pentapeptide-transferase (rxn03904_c0), EC 2.7.8.13
   Undecaprenylphosphate + UDP-N-acetylmuramoyl-L-alanyl-D-glutamyl-6-carboxy-L-lysyl-D-alanyl- D-alanine ⇌ UMP + Undecaprenyl-diphospho-N-acetylmuramoyl-L-alanyl-D-glutamyl-meso-2-6-diaminopimeloyl-D-alanyl-D-alanine  (cytosol)
   Genes: SGGB_RS02465

4. UDP-N-acetyl-D-glucosamine:undecaprenyl-diphospho-N-acetylmuramoyl-L-alanyl-gamma-D-glutamyl-meso-2,6-diaminopimeloyl-D-alanyl-D-alanine 4-beta-N-acetylglucosaminlytransferase (rxn03408_c0), EC 2.4.1.227
   UDP-N-acetylglucosamine + Undecaprenyl-diphospho-N-acetylmuramoyl-L-alanyl-D-glutamyl-meso-2-6-diaminopimeloyl-D-alanyl-D-alanine ⇌ UDP + Undecaprenyl-diphospho-N-acetylmuramoyl--N-acetylglucosamine-L-ala-D-glu-meso-2-6-diaminopimeloyl-D-ala-D-ala  (cytosol)
   Genes: SGGB_RS03155

5. Undecaprenyl-diphospho-N-acetylmuramoyl-(N-acetylglucosamine)- (rxn03409_c0), EC 6.3.1.2
   ATP + NH3 + Undecaprenyl-diphospho-N-acetylmuramoyl--N-acetylglucosamine-L-ala-D-glu-meso-2-6-diaminopimeloyl-D-ala-D-ala → ADP + Phosphate + H+ + Undecaprenyl-diphospho-N-acetylmuramoyl-(N-acetylglucosamine)-L-alanyl-D-glutaminyl-meso-2,6-diaminopimeloyl-D-alanyl-D-alanine  (cytosol)
   Genes: SGGB_RS10070

6. UDP-N-acetyl-D-glucosamine:N-acetyl-alpha-D-muramyl(oyl-L-Ala-gamma-D-Glu-L-Lys-D-Ala-D-Ala)-diphosphoundecaprenol 4-beta-N-acetylglucosaminlytransferase (rxn03933_c0), EC 2.4.1.227
   UDP-N-acetylglucosamine + MurAc(oyl-L-Ala-D-gamma-Glu-L-Lys-D-Ala-D-Ala)-diphospho- undecaprenol ⇌ UDP + Undecaprenyl-diphospho-N-acetylmuramoyl-(N-acetylglucosamine)-L-alanyl-gamma-D-glutamyl-L-lysyl-D-alanyl-D-alanine  (cytosol)
   Genes: SGGB_RS03155

7. Undecaprenyl-diphospho-N-acetylmuramoyl-(N-acetylglucosamine)-L-alanyl-gamma-D-glutamyl-L-lysyl-D-alanyl-D-alanine:ammonia ligase (ADP-forming) (rxn03407_c0), EC 6.3.5.-
   ATP + NH3 + Undecaprenyl-diphospho-N-acetylmuramoyl-(N-acetylglucosamine)-L-alanyl-gamma-D-glutamyl-L-lysyl-D-alanyl-D-alanine → ADP + Phosphate + H+ + Undecaprenyl-diphospho-N-acetylmuramoyl-(N-acetylglucosamine)-L-alanyl-D-isoglutaminyl-L-lysyl-D-alanyl-D-alanine  (cytosol)
   Genes: SGGB_RS10070

Genes: SGGB_RS03155, SGGB_RS02465, SGGB_RS10070, SGGB_RS01945